Starch and sucrose metabolism in an organism or community that the file does not name
Subsystem of 1496.2355.PATRIC.KEGGprot.bhi (csbl/cdifficile_diet_interactions), a genome-scale metabolic model of an organism or community that the file does not name. It holds 16 reactions and 33 genes.
The model file names no subsystems; reactions are grouped by the subsystem or pathway that their identifiers have in BiGG, VMH, KEGG or MetaCyc, so a group may be only a fragment of its pathway.
The model names genes by KEGG entries, such as cbe:Cbei_1772. These are probably homologs, not this organism's own genes.

reaction | equation | compartment | EC | gene rule | PMID
beta-D-Glucose 1-phosphate 1,6-phosphomutase | beta-D-Glucose 1-phosphate <=> beta-D-Glucose 6-phosphate | cytosol | 5.4.2.6 | cbe:Cbei_1772 or cdf:CD630_21890 or cdc:CD196_2925 | -
1,4-alpha-D-Glucan:orthophosphate alpha-D-glucosyltransferase | Glucose-1-phosphate + Amylose <=> Starch + Phosphate | cytosol | 2.4.1.1 | theu:HPC62_18380 or pdc:CDIF630_01005 | -
R06212 | Sucrose + Protein N-pros-phosphohistidine <=> 6-Phosphosucrose + Protein histidine | cytosol | 2.7.1.69 | arf:AR1Y2_1023 or ljh:LJP_1694c or cdf:CD630_04690 or wjo:FOL01_1160 or rum:CK1_30570 | -
Beta-Fructofuranosidase | H2O + 6-Phosphosucrose <=> D-glucose-6-phosphate + D-Fructose | cytosol | 3.2.1.26 | bcoh:BC6307_05690 | -
rxn11965 | TRHL + Protein N-pros-phosphohistidine <=> Trehalose 6-phosphate + Protein histidine | cytosol | 2.7.1.69 | cpas:Clopa_0496 or cdf:CD630_31030 or cdc:CD196_2357 or pdc:CDIF630_03341 or cdf:CD630_30270 | -
Alpha,Alpha-Trehalose-6-Phosphate Phosphoglucohydrolase | H2O + Trehalose 6-phosphate <=> ALPHA-D-GLUCOSE + 6-O-phosphonato-alpha-D-glucopyranose | cytosol | 3.2.1.122 | elp:P12B_c3817 or cdf:CD630_25090 or cdf:CD630_30600 or cdf:CD630_08640 or cdf:CD630_30910 | -
Maltose-6'-phosphate 6-phosphoglucohydrolase | maltose-6-phosphate + H2O <=> ALPHA-D-GLUCOSE + 6-O-phosphonato-alpha-D-glucopyranose | cytosol | 3.2.1.122 | elp:P12B_c3817 or cdf:CD630_25090 or cdf:CD630_30600 or cdf:CD630_08640 | -
Alpha,Alpha-Trehalose:Orthophosphate Beta-D-Glucosyltransferase | beta-D-Glucose 1-phosphate + ALPHA-D-GLUCOSE => Phosphate + TRHL | cytosol | 2.4.1.64 | cdf:CD630_31290 | -
maltose glucohydrolase | H2O + Maltose <=> 2 ALPHA-D-GLUCOSE | cytosol | 3.2.1.20 | bif:N288_07385 or cdf:CD630_04680 | -
R06088 | H2O + Sucrose <=> ALPHA-D-GLUCOSE + FRUCTOSE | cytosol | 3.2.1.20, 3.2.1.26, 3.2.1.48 | bif:N288_07385 or bcoh:BC6307_05690 or cdf:CD630_04680 | -
Maltose:phosphate 1-beta-D-glucosyltransferase | beta-D-Glucose 1-phosphate + ALPHA-D-GLUCOSE => Phosphate + Maltose | cytosol | 2.4.1.8 | cdf:CD630_21880 | -
Protein-N(pai)-phosphohistidine:sugar N(pai)-phosphotransferase | Maltose + Protein N-pros-phosphohistidine <=> maltose-6-phosphate + Protein histidine | cytosol | 2.7.1.69 | cdf:CD630_31030 or cdc:CD196_2357 or cdf:CD630_25100 or cdf:CD630_30610 or pdc:CDIF630_03341 or cdf:CD630_30300 or cdf:CD630_30270 | -
Hexokinase | FRUCTOSE + ATP <=> ADP + H+ + 6-O-phosphonato-beta-D-fructofuranose | cytosol | 2.7.1.1, 2.7.1.4 | cdf:CD630_18060 | -
Adenosine Diphosphate Glucose Pyrophosphorylase | ATP + Glucose-1-phosphate => ADPglucose + PPi | cytosol | 2.7.7.27 | cdf:CD630_08830 or cdf:CD630_08820 | -
D-Glucoside glucohydrolase | D-Glucoside + H2O <=> ROH + D-Glucose | cytosol | 3.2.1.21 | now:GBF35_11770 or noa:BKM31_32915 | -
Cellobiose Glucohydrolase | CELB + H2O <=> 2 beta-D-Glucose | cytosol | 3.2.1.21 | now:GBF35_11770 or noa:BKM31_32915 | -

Genes: cpas:Clopa_0496, cdf:CD630_31030, cdc:CD196_2357, pdc:CDIF630_03341, cdf:CD630_30270, cbe:Cbei_1772, cdf:CD630_21890, cdc:CD196_2925, theu:HPC62_18380, pdc:CDIF630_01005, elp:P12B_c3817, cdf:CD630_25090, cdf:CD630_30600, cdf:CD630_08640, cdf:CD630_30910, cdf:CD630_25100, cdf:CD630_30610, cdf:CD630_30300, arf:AR1Y2_1023, ljh:LJP_1694c, cdf:CD630_04690, wjo:FOL01_1160, rum:CK1_30570, cdf:CD630_18060, cdf:CD630_08830, cdf:CD630_08820, cdf:CD630_31290, now:GBF35_11770, noa:BKM31_32915, bif:N288_07385, cdf:CD630_04680, bcoh:BC6307_05690, cdf:CD630_21880